One subsystem of KBase model GCF_001887285.1, a genome-scale metabolic model of Microbacterium paludicola: 7 reactions and 5 genes.
The model file names no subsystems; reactions are grouped by the subsystem or pathway that their identifiers have in BiGG, VMH, KEGG or MetaCyc, so a group may be only a fragment of its pathway.

- H2O + Bactoprenyl diphosphate → Phosphate + 2 H+ + Undecaprenylphosphate in the cytosol. Undecaprenyl-diphosphate phosphohydrolase (EC 3.6.1.27), encoded by BO218_RS02795.
- Undecaprenylphosphate + UDPMurAc(oyl-L-Ala-D-gamma-Glu-L-Lys-D-Ala-D-Ala) ⇌ UMP + MurAc(oyl-L-Ala-D-gamma-Glu-L-Lys-D-Ala-D-Ala)-diphospho- undecaprenol in the cytosol. UDPMurAc(oyl-L-Ala-D-gamma-Glu-L-Lys-D-Ala-D-Ala):undecaprenyl-phosphate phospho-N-acetylmuramoyl-pentapeptide-transferase (EC 2.7.8.13), encoded by BO218_RS05330.
- Undecaprenylphosphate + UDP-N-acetylmuramoyl-L-alanyl-D-glutamyl-6-carboxy-L-lysyl-D-alanyl- D-alanine ⇌ UMP + Undecaprenyl-diphospho-N-acetylmuramoyl-L-alanyl-D-glutamyl-meso-2-6-diaminopimeloyl-D-alanyl-D-alanine in the cytosol. UDP-N-acetylmuramoyl-L-alanyl-gamma-D-glutamyl-meso-2,6-diaminopimeloyl-D-alanyl-D-alanine:undecaprenyl-phosphate phospho-N-acetylmuramoyl-pentapeptide-transferase (EC 2.7.8.13), encoded by BO218_RS05330.
- UDP-N-acetylglucosamine + Undecaprenyl-diphospho-N-acetylmuramoyl-L-alanyl-D-glutamyl-meso-2-6-diaminopimeloyl-D-alanyl-D-alanine ⇌ UDP + Undecaprenyl-diphospho-N-acetylmuramoyl--N-acetylglucosamine-L-ala-D-glu-meso-2-6-diaminopimeloyl-D-ala-D-ala in the cytosol. UDP-N-acetyl-D-glucosamine:undecaprenyl-diphospho-N-acetylmuramoyl-L-alanyl-gamma-D-glutamyl-meso-2,6-diaminopimeloyl-D-alanyl-D-alanine 4-beta-N-acetylglucosaminlytransferase (EC 2.4.1.227), encoded by BO218_RS05315.
- ATP + NH3 + Undecaprenyl-diphospho-N-acetylmuramoyl--N-acetylglucosamine-L-ala-D-glu-meso-2-6-diaminopimeloyl-D-ala-D-ala → ADP + Phosphate + H+ + Undecaprenyl-diphospho-N-acetylmuramoyl-(N-acetylglucosamine)-L-alanyl-D-glutaminyl-meso-2,6-diaminopimeloyl-D-alanyl-D-alanine in the cytosol. Undecaprenyl-diphospho-N-acetylmuramoyl-(N-acetylglucosamine)- (EC 6.3.1.2), encoded by BO218_RS04715 and BO218_RS04745.
- UDP-N-acetylglucosamine + MurAc(oyl-L-Ala-D-gamma-Glu-L-Lys-D-Ala-D-Ala)-diphospho- undecaprenol ⇌ UDP + Undecaprenyl-diphospho-N-acetylmuramoyl-(N-acetylglucosamine)-L-alanyl-gamma-D-glutamyl-L-lysyl-D-alanyl-D-alanine in the cytosol. UDP-N-acetyl-D-glucosamine:N-acetyl-alpha-D-muramyl(oyl-L-Ala-gamma-D-Glu-L-Lys-D-Ala-D-Ala)-diphosphoundecaprenol 4-beta-N-acetylglucosaminlytransferase (EC 2.4.1.227), encoded by BO218_RS05315.
- ATP + NH3 + Undecaprenyl-diphospho-N-acetylmuramoyl-(N-acetylglucosamine)-L-alanyl-gamma-D-glutamyl-L-lysyl-D-alanyl-D-alanine → ADP + Phosphate + H+ + Undecaprenyl-diphospho-N-acetylmuramoyl-(N-acetylglucosamine)-L-alanyl-D-isoglutaminyl-L-lysyl-D-alanyl-D-alanine in the cytosol. Undecaprenyl-diphospho-N-acetylmuramoyl-(N-acetylglucosamine)-L-alanyl-gamma-D-glutamyl-L-lysyl-D-alanyl-D-alanine:ammonia ligase (ADP-forming) (EC 6.3.5.-), encoded by BO218_RS04715 and BO218_RS04745.

Subsystem: Peptidoglycan biosynthesis